Pathway: Lipoic acid metabolism - Citrobacter sp. TBCP-5362
KEGG pathway ciq00785
Organism: Citrobacter sp. TBCP-5362 (Prokaryotes > Bacteria > Enterobacteria > Citrobacter)
Derived from the reference map by orthology, which does not show that the pathway is active here.
Only part of this genome's gene assignments is listed here.
Class: Metabolism > Metabolism of cofactors and vitamins

[Pyruvate oxidation, pyruvate => acetyl-CoA (module M00307, complete in this genome)]
(1) Pyruvate + Thiamin diphosphate => 2-(alpha-Hydroxyethyl)thiamine diphosphate. Pyruvate + Thiamin diphosphate <=> 2-(alpha-Hydroxyethyl)thiamine diphosphate + CO2 (R00014, EC 1.2.4.1). Catalysed by pyruvate dehydrogenase E1 component: aceE (FD428_17675).
(2) 2-(alpha-Hydroxyethyl)thiamine diphosphate + Enzyme N6-(lipoyl)lysine <=> [Dihydrolipoyllysine-residue acetyltransferase] S-acetyldihydrolipoyllysine + Thiamin diphosphate (R03270, EC 1.2.4.1). Catalysed by pyruvate dehydrogenase E1 component: aceE.
(3) [Dihydrolipoyllysine-residue acetyltransferase] S-acetyldihydrolipoyllysine => Acetyl-CoA + Enzyme N6-(dihydrolipoyl)lysine. Acetyl-CoA + Enzyme N6-(dihydrolipoyl)lysine <=> CoA + [Dihydrolipoyllysine-residue acetyltransferase] S-acetyldihydrolipoyllysine (R02569, EC 2.3.1.12). Catalysed by pyruvate dehydrogenase E2 component (dihydrolipoyllysine-residue acetyltransferase): aceF (FD428_17670).
* Alternative to steps 1-3: Pyruvate => Acetyl-CoA. Pyruvate + CoA + NAD+ <=> Acetyl-CoA + CO2 + NADH + H+ (R00209, EC 1.2.1.104). Catalysed by pyruvate dehydrogenase E1 component: aceE; dihydrolipoyl dehydrogenase: lpdA (FD428_17665); pyruvate dehydrogenase E2 component (dihydrolipoyllysine-residue acetyltransferase): aceF. Alternatively: 2 Reduced ferredoxin + Acetyl-CoA + CO2 + 2 H+ <=> 2 Oxidized ferredoxin + Pyruvate + CoA (R01196, EC 1.2.7.1). Catalysed by pyruvate-ferredoxin/flavodoxin oxidoreductase: nifJ (FD428_10705). Alternatively: Pyruvate + CoA + Oxidized flavodoxin <=> Acetyl-CoA + CO2 + Reduced flavodoxin (R10866, EC 1.2.8.1). Catalysed by pyruvate-ferredoxin/flavodoxin oxidoreductase: nifJ.
(4) Enzyme N6-(dihydrolipoyl)lysine <=> Enzyme N6-(lipoyl)lysine. Enzyme N6-(dihydrolipoyl)lysine + NAD+ <=> Enzyme N6-(lipoyl)lysine + NADH + H+ (R07618, EC 1.8.1.4). Catalysed by dihydrolipoyl dehydrogenase: lpdA.

[Lipoic acid biosynthesis, plants and bacteria, octanoyl-ACP => dihydrolipoyl-E2/H (module M00881, complete in this genome)]
(1) Octanoyl-[acp] => [Lipoyl-carrier protein E2]-N6-octanoyl-L-lysine. Octanoyl-[acp] + Lipoyl-carrier protein E2 <=> [Lipoyl-carrier protein E2]-N6-octanoyl-L-lysine + Acyl-carrier protein (R12427, EC 2.3.1.181). Catalysed by lipoyl(octanoyl) transferase: lipB (FD428_15205).
(2) [Lipoyl-carrier protein E2]-N6-octanoyl-L-lysine => Enzyme N6-(dihydrolipoyl)lysine. [Lipoyl-carrier protein E2]-N6-octanoyl-L-lysine + [Fe-S] cluster scaffold protein carrying a [4Fe-4S]2+ cluster + 2 S-Adenosyl-L-methionine + 2 Reduced [2Fe-2S] ferredoxin + 8 H+ <=> Enzyme N6-(dihydrolipoyl)lysine + [Fe-S] cluster scaffold protein + 2 Hydrogen sulfide + 4 Fe2+ + 2 L-Methionine + 2 5'-Deoxyadenosine + 2 Oxidized [2Fe-2S] ferredoxin (R12423, EC 2.8.1.8). Catalysed by lipoyl synthase: lipA (FD428_15215).
(3) From the substrate of step 1: Octanoyl-[acp] => [Glycine cleavage system H]-N6-octanoyl-L-lysine. Octanoyl-[acp] + Glycine cleavage system H <=> [Glycine cleavage system H]-N6-octanoyl-L-lysine + Acyl-carrier protein (R12428, EC 2.3.1.181). Catalysed by lipoyl(octanoyl) transferase: lipB.
(4) [Glycine cleavage system H]-N6-octanoyl-L-lysine => Dihydrolipoylprotein. [Glycine cleavage system H]-N6-octanoyl-L-lysine + [Fe-S] cluster scaffold protein carrying a [4Fe-4S]2+ cluster + 2 S-Adenosyl-L-methionine + 2 Reduced [2Fe-2S] ferredoxin + 8 H+ <=> Dihydrolipoylprotein + [Fe-S] cluster scaffold protein + 2 Hydrogen sulfide + 4 Fe2+ + 2 L-Methionine + 2 5'-Deoxyadenosine + 2 Oxidized [2Fe-2S] ferredoxin (R12424, EC 2.8.1.8). Catalysed by lipoyl synthase: lipA.

[Glycine cleavage system (module M00621, complete in this genome)]
(1) Glycine + Lipoylprotein <=> [Protein]-S8-aminomethyldihydrolipoyllysine + CO2 (R03425, EC 1.4.4.2). Catalysed by glycine cleavage system P protein (glycine dehydrogenase): gcvP (FD428_03960).
(2) [Protein]-S8-aminomethyldihydrolipoyllysine + Tetrahydrofolate <=> Dihydrolipoylprotein + 5,10-Methylenetetrahydrofolate + Ammonia (R04125, EC 2.1.2.10). Catalysed by glycine cleavage system T protein (aminomethyltransferase): gcvT (FD428_03950).
(3) Dihydrolipoylprotein <=> Lipoylprotein. Dihydrolipoylprotein + NAD+ <=> Lipoylprotein + NADH + H+ (R03815, EC 1.8.1.4). Catalysed by dihydrolipoyl dehydrogenase: lpdA.
(4) From the substrate of step 2: Glycine + Tetrahydrofolate => Ammonia + 5,10-Methylenetetrahydrofolate. Glycine + Tetrahydrofolate + NAD+ <=> 5,10-Methylenetetrahydrofolate + Ammonia + CO2 + NADH + H+ (R01221, EC 1.4.1.27). Catalysed by glycine cleavage system P protein (glycine dehydrogenase): gcvP; dihydrolipoyl dehydrogenase: lpdA; glycine cleavage system T protein (aminomethyltransferase): gcvT; glycine cleavage system H protein: gcvH (FD428_03955).

[Further reactions]
* 2-Oxoglutarate + Thiamin diphosphate => 3-Carboxy-1-hydroxypropyl-ThPP. 2-Oxoglutarate + Thiamin diphosphate <=> 3-Carboxy-1-hydroxypropyl-ThPP + CO2 (R00621, EC 1.2.4.2). Catalysed by 2-oxoglutarate dehydrogenase E1 component: sucA (FD428_14805).
* 3-Carboxy-1-hydroxypropyl-ThPP + Enzyme N6-(lipoyl)lysine <=> [Dihydrolipoyllysine-residue succinyltransferase] S-succinyldihydrolipoyllysine + Thiamin diphosphate (R03316, EC 1.2.4.2). Catalysed by 2-oxoglutarate dehydrogenase E1 component: sucA.
* [Dihydrolipoyllysine-residue succinyltransferase] S-glutaryldihydrolipoyllysine => Enzyme N6-(dihydrolipoyl)lysine + Glutaryl-CoA. Glutaryl-CoA + Enzyme N6-(dihydrolipoyl)lysine <=> CoA + [Dihydrolipoyllysine-residue succinyltransferase] S-glutaryldihydrolipoyllysine (R02571, EC 2.3.1.61). Catalysed by 2-oxoglutarate dehydrogenase E2 component (dihydrolipoamide succinyltransferase): odhB (FD428_14800).
* [Dihydrolipoyllysine-residue succinyltransferase] S-succinyldihydrolipoyllysine => Succinyl-CoA + Enzyme N6-(dihydrolipoyl)lysine. Succinyl-CoA + Enzyme N6-(dihydrolipoyl)lysine <=> CoA + [Dihydrolipoyllysine-residue succinyltransferase] S-succinyldihydrolipoyllysine (R02570, EC 2.3.1.61). Catalysed by 2-oxoglutarate dehydrogenase E2 component (dihydrolipoamide succinyltransferase): odhB.
* (R)-Lipoate => Lipoyl-AMP. ATP + (R)-Lipoate <=> Diphosphate + Lipoyl-AMP (R07770, EC 6.3.1.20). Catalysed by lipoate---protein ligase: lplA (FD428_18310).
* Octanoic acid => [Lipoyl-carrier protein E2]-N6-octanoyl-L-lysine. ATP + Octanoic acid + Lipoyl-carrier protein E2 <=> [Lipoyl-carrier protein E2]-N6-octanoyl-L-lysine + AMP + Diphosphate (R12429, EC 6.3.1.20). Catalysed by lipoate---protein ligase: lplA.
* (R)-Lipoate => Lipoylprotein. ATP + (R)-Lipoate + Glycine cleavage system H <=> Lipoylprotein + AMP + Diphosphate (R12433, EC 6.3.1.20). Catalysed by lipoate---protein ligase: lplA.
* Dihydrolipoate => Dihydrolipoyl-AMP. ATP + Dihydrolipoate <=> Dihydrolipoyl-AMP + Diphosphate (R12434). Catalysed by lipoate---protein ligase: lplA.
* (R)-Lipoate => Enzyme N6-(lipoyl)lysine. ATP + (R)-Lipoate + Lipoyl-carrier protein E2 <=> Enzyme N6-(lipoyl)lysine + AMP + Diphosphate (R12449, EC 6.3.1.20). Catalysed by lipoate---protein ligase: lplA.

[Modules complete in this genome]
* Glycine cleavage system (M00621)
* Pyruvate oxidation, pyruvate => acetyl-CoA (M00307)
* Lipoic acid biosynthesis, plants and bacteria, octanoyl-ACP => dihydrolipoyl-E2/H (M00881)
